# Cysteine and methionine metabolism - Acinetobacter sp. ESL0695
KEGG pathway aces00270
Organism: Acinetobacter sp. ESL0695
Genes are placed on KEGG's reference pathway by orthology. The organism may not use every step.
Only part of this genome's gene assignments is listed here.
Class: Metabolism > Amino acid metabolism

## Reactions
* L-Methionine => S-Adenosyl-L-methionine. Orthophosphate + Diphosphate + S-Adenosyl-L-methionine <=> ATP + L-Methionine + H2O (R00177, EC 2.5.1.6). Catalysed by S-adenosylmethionine synthetase: metK (OZX61_06370).
* L-Aspartate => 4-Phospho-L-aspartate. ATP + L-Aspartate <=> ADP + 4-Phospho-L-aspartate (R00480, EC 2.7.2.4). Catalysed by aspartate kinase: OZX61_04510.
